Glutathione metabolism in Streptococcus mutans KK23
Subsystem of AGORA2 Streptococcus mutans KK23, a genome-scale metabolic model of Streptococcus mutans KK23, version 2.01. It holds 5 reactions and 8 genes.

1. Alanyl Aminopeptidase (Cys-Gly), EC 3.4.11.1, 3.4.11.2, 3.4.11.23, 3.4.13.-, 3.4.13.18
   L-cysteinylglycine + Water => L-cysteine + Glycine  (cytosol)
   Genes: (WP_002262966.1 or D818_RS06725) or D818_RS08005 or D818_RS08505

2. Gamma-Glutamylcysteine Synthetase, EC 6.3.2.2
   ATP + L-cysteine + L-glutamate => ADP + gamma-L-Glutamyl-L-cysteine + proton + hydrogenphosphate  (cytosol)
   Genes: D818_RS01040

3. Glutathione Synthetase, EC 6.3.2.3
   ATP + gamma-L-Glutamyl-L-cysteine + Glycine => ADP + Reduced glutathione + proton + hydrogenphosphate  (cytosol)
   Genes: D818_RS01040

4. glutathione disulfide reductase, EC 1.8.1.7
   2 Reduced glutathione + Nicotinamide adenine dinucleotide phosphate <=> Oxidized glutathione + proton + Nicotinamide adenine dinucleotide phosphate - reduced  (cytosol)
   Genes: D818_RS04075 or WP_002310887.1

5. trypanothione:hydroperoxide oxidoreductase
   N1,N8-Bis(glutathionyl)spermidine + Hydroperoxide <=> Water + ROH + Trypanothione disulfide  (cytosol)
   Genes: ahpC